Path2Models BMID000000142226: Lipoic acid metabolism
Organism: Azoarcus sp. KH32C
4 reactions and 3 genes.
The model assigns no subsystems; reactions are grouped by the KEGG pathway of their KEGG reaction, so a group may be only a fragment of its pathway. Arrows are two-way because the pipeline did not curate directions.

1. protein N6-(octanoyl)lysine:sulfur sulfurtransferase (MNXR60506_i), EC 2.8.1.8
   2 5'-deoxyadenosine + 2 L-methionine zwitterion + a [lipoyl-carrier protein] N6-lipoyl-L-lysine <=> 2 S-adenosyl-L-methionine + Protein N6-(octanoyl)lysine + 2 a sulfur acceptor  (intracellular)
   Genes: AZKH_0142 or AZKH_3812

2. octanoyl-[acp]:protein N6-octanoyltransferase (MNXR48828_i), EC 2.3.1.181
   apoprotein + octanoyl-[acyl-carrier protein] <=> Protein N6-(octanoyl)lysine + holo-[acyl-carrier protein]  (intracellular)
   Genes: AZKH_0141

3. lipoyl-[acp]:protein N6-lipoyltransferase (MNXR60508_i), EC 2.3.1.181
   holo-[acyl-carrier protein] + a [lipoyl-carrier protein] N6-lipoyl-L-lysine <=> Lipoyl-[acp] + apoprotein  (intracellular)
   Genes: AZKH_0141

4. octanoyl-[acp]:sulfur sulfurtransferase (MNXR60507_i), EC 2.8.1.8
   2 5'-deoxyadenosine + 2 L-methionine zwitterion + Lipoyl-[acp] <=> 2 S-adenosyl-L-methionine + 2 a sulfur acceptor + octanoyl-[acyl-carrier protein]  (intracellular)
   Genes: AZKH_0142 or AZKH_3812

Genes: AZKH_0142, AZKH_3812, AZKH_0141